A KEGG organism pathway
Organism: Pseudomonas syringae CC1557 (Prokaryotes > Bacteria > other Gammaproteobacteria > Pseudomonas)
The steps and any description are KEGG's general ones. This genome's genes are matched to them by orthology.

[Reaction sequence 1]
1) Sulfate <=> Adenylyl sulfate. ATP + Sulfate <=> Diphosphate + Adenylyl sulfate (R00529, EC 2.7.7.4). Catalysed by bifunctional enzyme CysN/CysC: N018_04580; sulfate adenylyltransferase subunit 2: N018_04575.
2) Adenylyl sulfate => 3'-Phosphoadenylyl sulfate. ATP + Adenylyl sulfate <=> ADP + 3'-Phosphoadenylyl sulfate (R00509, EC 2.7.1.25). Catalysed by bifunctional enzyme CysN/CysC: N018_04580.
3) 3'-Phosphoadenylyl sulfate => Sulfite. Thioredoxin + 3'-Phosphoadenylyl sulfate <=> Thioredoxin disulfide + Sulfite + Adenosine 3',5'-bisphosphate (R02021, EC 1.8.4.8). Catalysed by phosphoadenosine phosphosulfate reductase: N018_09660.
4) Sulfite <=> Hydrogen sulfide. Hydrogen sulfide + 3 NADP+ + 3 H2O <=> Sulfite + 3 NADPH + 3 H+ (R00858, EC 1.8.1.2). Catalysed by sulfite reductase (NADPH) flavoprotein alpha-component: N018_03970; sulfite reductase (NADPH) hemoprotein beta-component: N018_14980.

[Reaction sequence 2]
1) L-Serine => O-Acetyl-L-serine. L-Serine + Acetyl-CoA <=> O-Acetyl-L-serine + CoA (R00586, EC 2.3.1.30). Catalysed by serine O-acetyltransferase: N018_23965, N018_19520.
2) O-Acetyl-L-serine + Hydrogen sulfide => L-Cysteine. O-Acetyl-L-serine + Hydrogen sulfide <=> L-Cysteine + Acetate (R00897, EC 2.5.1.47). Catalysed by cysteine synthase: N018_18325.

[Further reactions]
* 3-(Methylthio)propanoyl-CoA => 3-(Methylthio)acryloyl-CoA. 3-(Methylthio)propanoyl-CoA + Acceptor <=> 3-(Methylthio)acryloyl-CoA + Reduced acceptor (R11130, EC 1.3.99.41). Catalysed by 3-(methylsulfanyl)propanoyl-CoA dehydrogenase: N018_02410, N018_02400.
* 3'-Phosphoadenylyl sulfate => Adenylyl sulfate. 3'-Phosphoadenylyl sulfate + H2O <=> Adenylyl sulfate + Orthophosphate (R00508, EC 3.1.3.7). Catalysed by 3'(2'), 5'-bisphosphate nucleotidase: N018_24950.
* O-Succinyl-L-homoserine + Hydrogen sulfide => Succinate + L-Homocysteine. O-Succinyl-L-homoserine + Hydrogen sulfide <=> L-Homocysteine + Succinate (R01288, EC 2.5.1.-). Catalysed by O-succinylhomoserine sulfhydrylase: N018_17935.
* Hydrogen sulfide => Polysulfide. n Hydrogen sulfide + n Quinone <=> Polysulfide + n Hydroquinone (R10152, EC 1.8.5.4). Catalysed by sulfide:quinone oxidoreductase: N018_00405.
* Thiosulfate => Sulfite. Thiosulfate + Cyanide ion <=> Sulfite + Thiocyanate (R01931, EC 2.8.1.1). Catalysed by thiosulfate/3-mercaptopyruvate sulfurtransferase: N018_01685; thiosulfate sulfurtransferase: glpE (N018_02590).
* L-Homoserine => O-Succinyl-L-homoserine. Succinyl-CoA + L-Homoserine <=> CoA + O-Succinyl-L-homoserine (R01777, EC 2.3.1.46). Catalysed by homoserine O-acetyltransferase/O-succinyltransferase: metX (N018_23745), N018_07765.
* Taurine => Sulfite. Taurine + 2-Oxoglutarate + Oxygen <=> Sulfite + Aminoacetaldehyde + Succinate + CO2 (R05320, EC 1.14.11.17). Catalysed by taurine dioxygenase: N018_24060.
* Alkanesulfonate => Sulfite. Alkanesulfonate + Reduced FMN + Oxygen <=> Aldehyde + FMN + Sulfite + H2O (R07210, EC 1.14.14.5). Catalysed by FMN reductase: N018_16215; alkanesulfonate monooxygenase: N018_16290, N018_07430.
* Dimethyl sulfone => Methanesulfonic acid. Dimethyl sulfone + 2 Reduced FMN + 2 Oxygen <=> Methanesulfonic acid + Formaldehyde + 2 FMN + 2 H2O (R10203, EC 1.14.14.35). Catalysed by dimethylsulfone monooxygenase: N018_10590.
* Methanesulfonic acid => Sulfite. Methanesulfonic acid + Reduced FMN + Oxygen <=> FMN + Sulfite + H2O + Formaldehyde (R10206, EC 1.14.14.34, 1.14.14.5). Catalysed by FMN reductase: N018_16215; alkanesulfonate monooxygenase: N018_16290, N018_07430.

[Other genes on the map]
* N018_17045: sulfate ABC transporter substrate-binding protein [K02048]
* N018_24505: ABC transporter permease [K23163]
* N018_24500: sulfate/thiosulfate transporter subunit [K02046]
* cysW (N018_24495): sulfate/thiosulfate transporter permease subunit [K02047]
* N018_24490: sulfate ABC transporter ATP-binding protein [K02045; EC 7.3.2.3]
* N018_01350: sulfonate ABC transporter substrate-binding protein [K15553]
* N018_01070: ABC transporter substrate-binding protein [K15553]
* N018_14690: sulfonate ABC transporter substrate-binding protein [K15553]
* N018_07410: ABC transporter substrate-binding protein [K15553]
* N018_24045: sulfonate ABC transporter substrate-binding protein [K15553]
* N018_10645: nitrate ABC transporter substrate-binding protein [K15553]
* ssuC (N018_01075): sulfonate ABC transporter [K15554]
* N018_14695: ABC transporter permease [K15554]
* N018_24050: ABC transporter permease [K15554]
* ssuB (N018_01080): aliphatic sulfonate ABC transporter ATP-binding protein [K15555; EC 7.6.2.14]
* N018_14700: sulfonate ABC transporter ATP-binding protein [K15555; EC 7.6.2.14]
* N018_24055: sulfonate ABC transporter ATP-binding lipoprotein [K15555; EC 7.6.2.14]

This pathway is Sulfur metabolism - Pseudomonas syringae CC1557.
KEGG pathway psyr00920
Class: Metabolism > Energy metabolism

[Modules complete in this genome]
* Cysteine biosynthesis, serine => cysteine (M00021)
* Assimilatory sulfate reduction, sulfate => H2S (M00176)
